Putative inactive group IIC secretory phospholipase A2 (gene PLA2G2C, UniProt Q5R387, HMDBP07288, locus 1p36.12); also called Phosphatidylcholine 2-acylhydrolase-like protein GIIC (part 7 of 10)

Organism: Homo sapiens

Associated metabolites:
PC(20:5(7Z,9Z,11E,13E,17Z)-3OH(5,6,15)/DiMe(9,3)); PC(20:5(7Z,9Z,11E,13E,17Z)-3OH(5,6,15)/DiMe(9,5)); PC(20:5(7Z,9Z,11E,13E,17Z)-3OH(5,6,15)/P-16:0); PC(20:5(7Z,9Z,11E,13E,17Z)-3OH(5,6,15)/P-18:0); PC(20:5(7Z,9Z,11E,13E,17Z)-3OH(5,6,15)/P-18:1(11Z)); PC(20:5(7Z,9Z,11E,13E,17Z)-3OH(5,6,15)/P-18:1(9Z)); PC(22:0/18:1(12Z)-2OH(9,10)); PC(22:0/18:1(12Z)-O(9S,10R)); PC(22:0/18:1(9Z)-O(12,13)); PC(22:0/18:2(10E,12Z)+=O(9)); PC(22:0/18:2(9Z,11E)+=O(13)); PC(22:0/18:3(10,12,15)-OH(9)); PC(22:0/18:3(9,11,15)-OH(13)); PC(22:0/20:3(5Z,11Z,14Z)-O(8,9)); PC(22:0/20:3(5Z,8Z,11Z)-O(14R,15S)); PC(22:0/20:3(5Z,8Z,14Z)-O(11S,12R)); PC(22:0/20:3(6,8,11)-OH(5)); PC(22:0/20:3(8Z,11Z,14Z)-2OH(5,6)); PC(22:0/20:3(8Z,11Z,14Z)-O(5,6)); PC(22:0/20:4(5E,8Z,12Z,14Z)-OH(11R)); PC(22:0/20:4(5Z,7E,11Z,14Z)-OH(9)); PC(22:0/20:4(5Z,8Z,10E,14Z)-OH(12S)); PC(22:0/20:4(5Z,8Z,11Z,13E)+=O(15)); PC(22:0/20:4(5Z,8Z,11Z,13E)-OH(15S)); PC(22:0/20:4(5Z,8Z,11Z,14Z)-OH(16R)); PC(22:0/20:4(5Z,8Z,11Z,14Z)-OH(17)); PC(22:0/20:4(5Z,8Z,11Z,14Z)-OH(18R)); PC(22:0/20:4(5Z,8Z,11Z,14Z)-OH(19S)); PC(22:0/20:4(5Z,8Z,11Z,14Z)-OH(20)); PC(22:0/20:4(6E,8Z,11Z,13E)-2OH(5S,15S)); PC(22:0/20:4(6E,8Z,11Z,14Z)+=O(5)); PC(22:0/20:4(6E,8Z,11Z,14Z)-OH(5S)); PC(22:0/20:4(6Z,8E,10E,14Z)-2OH(5S,12R)); PC(22:0/20:4(7E,9E,11Z,13E)-3OH(5S,6R,15S)); PC(22:0/20:4(8Z,11Z,14Z,17Z)-2OH(5S,6R)); PC(22:0/20:5(5Z,8Z,10E,14Z,17Z)-OH(12)); PC(22:0/20:5(5Z,8Z,11Z,14Z,16E)-OH(18)); PC(22:0/20:5(5Z,8Z,11Z,14Z,16E)-OH(18R)); PC(22:0/20:5(6E,8Z,11Z,14Z,17Z)-OH(5)); PC(22:0/20:5(7Z,9Z,11E,13E,17Z)-3OH(5,6,15)); PC(22:0/22:5(4Z,7Z,10Z,13Z,19Z)-O(16,17)); PC(22:0/22:6(4Z,7Z,10Z,12E,16Z,19Z)-OH(14)); PC(22:0/22:6(4Z,7Z,10Z,13E,15E,19Z)-OH(17)); PC(22:0/22:6(4Z,7Z,11E,13Z,15E,19Z)-2OH(10S,17)); PC(22:0/22:6(4Z,8Z,10Z,13Z,16Z,19Z)-OH(7)); PC(22:0/22:6(5Z,7Z,10Z,13Z,16Z,19Z)-OH(4)); PC(22:0/22:6(5Z,8E,10Z,13Z,15E,19Z)-2OH(7S, 17S)); PC(22:0/5-iso PGF2VI); PC(22:0/6 keto-PGF1alpha); PC(22:0/LTE4); PC(22:0/PGD1); PC(22:0/PGD2); PC(22:0/PGE1); PC(22:0/PGE2); PC(22:0/PGF1alpha); PC(22:0/PGF2alpha); PC(22:0/PGJ2); PC(22:0/TXB2); PC(22:1(13Z)/18:1(12Z)-2OH(9,10)); PC(22:1(13Z)/18:1(12Z)-O(9S,10R)); PC(22:1(13Z)/18:1(9Z)-O(12,13)); PC(22:1(13Z)/18:2(10E,12Z)+=O(9)); PC(22:1(13Z)/18:2(9Z,11E)+=O(13)); PC(22:1(13Z)/18:3(10,12,15)-OH(9)); PC(22:1(13Z)/18:3(9,11,15)-OH(13)); PC(22:1(13Z)/20:3(5Z,11Z,14Z)-O(8,9)); PC(22:1(13Z)/20:3(5Z,8Z,11Z)-O(14R,15S)); PC(22:1(13Z)/20:3(5Z,8Z,14Z)-O(11S,12R)); PC(22:1(13Z)/20:3(6,8,11)-OH(5)); PC(22:1(13Z)/20:3(8Z,11Z,14Z)-2OH(5,6)); PC(22:1(13Z)/20:3(8Z,11Z,14Z)-O(5,6)); PC(22:1(13Z)/20:4(5E,8Z,12Z,14Z)-OH(11R)); PC(22:1(13Z)/20:4(5Z,7E,11Z,14Z)-OH(9)); PC(22:1(13Z)/20:4(5Z,8Z,10E,14Z)-OH(12S)); PC(22:1(13Z)/20:4(5Z,8Z,11Z,13E)+=O(15)); PC(22:1(13Z)/20:4(5Z,8Z,11Z,13E)-OH(15S)); PC(22:1(13Z)/20:4(5Z,8Z,11Z,14Z)-OH(16R)); PC(22:1(13Z)/20:4(5Z,8Z,11Z,14Z)-OH(17)); PC(22:1(13Z)/20:4(5Z,8Z,11Z,14Z)-OH(18R)); PC(22:1(13Z)/20:4(5Z,8Z,11Z,14Z)-OH(19S)); PC(22:1(13Z)/20:4(5Z,8Z,11Z,14Z)-OH(20)); PC(22:1(13Z)/20:4(6E,8Z,11Z,13E)-2OH(5S,15S)); PC(22:1(13Z)/20:4(6E,8Z,11Z,14Z)+=O(5)); PC(22:1(13Z)/20:4(6E,8Z,11Z,14Z)-OH(5S)); PC(22:1(13Z)/20:4(6Z,8E,10E,14Z)-2OH(5S,12R)); PC(22:1(13Z)/20:4(7E,9E,11Z,13E)-3OH(5S,6R,15S)); PC(22:1(13Z)/20:4(8Z,11Z,14Z,17Z)-2OH(5S,6R)); PC(22:1(13Z)/20:5(5Z,8Z,10E,14Z,17Z)-OH(12)); PC(22:1(13Z)/20:5(5Z,8Z,11Z,14Z,16E)-OH(18)); PC(22:1(13Z)/20:5(5Z,8Z,11Z,14Z,16E)-OH(18R)); PC(22:1(13Z)/20:5(6E,8Z,11Z,14Z,17Z)-OH(5)); PC(22:1(13Z)/20:5(7Z,9Z,11E,13E,17Z)-3OH(5,6,15)); PC(22:1(13Z)/22:5(4Z,7Z,10Z,13Z,19Z)-O(16,17)); PC(22:1(13Z)/22:6(4Z,7Z,10Z,12E,16Z,19Z)-OH(14)); PC(22:1(13Z)/22:6(4Z,7Z,10Z,13E,15E,19Z)-OH(17)); PC(22:1(13Z)/22:6(4Z,7Z,11E,13Z,15E,19Z)-2OH(10S,17)); PC(22:1(13Z)/22:6(4Z,8Z,10Z,13Z,16Z,19Z)-OH(7)); PC(22:1(13Z)/22:6(5Z,7Z,10Z,13Z,16Z,19Z)-OH(4)); PC(22:1(13Z)/22:6(5Z,8E,10Z,13Z,15E,19Z)-2OH(7S, 17S)); PC(22:1(13Z)/5-iso PGF2VI); PC(22:1(13Z)/6 keto-PGF1alpha); PC(22:1(13Z)/LTE4); PC(22:1(13Z)/PGD1); PC(22:1(13Z)/PGD2); PC(22:1(13Z)/PGE1); PC(22:1(13Z)/PGE2); PC(22:1(13Z)/PGF1alpha); PC(22:1(13Z)/PGF2alpha); PC(22:1(13Z)/PGJ2); PC(22:1(13Z)/TXB2); PC(22:2(13Z,16Z)/18:1(12Z)-2OH(9,10)); PC(22:2(13Z,16Z)/18:1(12Z)-O(9S,10R)); PC(22:2(13Z,16Z)/18:1(9Z)-O(12,13)); PC(22:2(13Z,16Z)/18:2(10E,12Z)+=O(9)); PC(22:2(13Z,16Z)/18:2(9Z,11E)+=O(13)); PC(22:2(13Z,16Z)/18:3(10,12,15)-OH(9)); PC(22:2(13Z,16Z)/18:3(9,11,15)-OH(13)); PC(22:2(13Z,16Z)/20:3(5Z,11Z,14Z)-O(8,9)); PC(22:2(13Z,16Z)/20:3(5Z,8Z,11Z)-O(14R,15S)); PC(22:2(13Z,16Z)/20:3(5Z,8Z,14Z)-O(11S,12R)); PC(22:2(13Z,16Z)/20:3(6,8,11)-OH(5)); PC(22:2(13Z,16Z)/20:3(8Z,11Z,14Z)-2OH(5,6)); PC(22:2(13Z,16Z)/20:3(8Z,11Z,14Z)-O(5,6)); PC(22:2(13Z,16Z)/20:4(5E,8Z,12Z,14Z)-OH(11R)); PC(22:2(13Z,16Z)/20:4(5Z,7E,11Z,14Z)-OH(9)); PC(22:2(13Z,16Z)/20:4(5Z,8Z,10E,14Z)-OH(12S)); PC(22:2(13Z,16Z)/20:4(5Z,8Z,11Z,13E)+=O(15)); PC(22:2(13Z,16Z)/20:4(5Z,8Z,11Z,13E)-OH(15S)); PC(22:2(13Z,16Z)/20:4(5Z,8Z,11Z,14Z)-OH(16R)); PC(22:2(13Z,16Z)/20:4(5Z,8Z,11Z,14Z)-OH(17)); PC(22:2(13Z,16Z)/20:4(5Z,8Z,11Z,14Z)-OH(18R)); PC(22:2(13Z,16Z)/20:4(5Z,8Z,11Z,14Z)-OH(19S)); PC(22:2(13Z,16Z)/20:4(5Z,8Z,11Z,14Z)-OH(20)); PC(22:2(13Z,16Z)/20:4(6E,8Z,11Z,13E)-2OH(5S,15S)); PC(22:2(13Z,16Z)/20:4(6E,8Z,11Z,14Z)+=O(5)); PC(22:2(13Z,16Z)/20:4(6E,8Z,11Z,14Z)-OH(5S)); PC(22:2(13Z,16Z)/20:4(6Z,8E,10E,14Z)-2OH(5S,12R)); PC(22:2(13Z,16Z)/20:4(7E,9E,11Z,13E)-3OH(5S,6R,15S)); PC(22:2(13Z,16Z)/20:4(8Z,11Z,14Z,17Z)-2OH(5S,6R)); PC(22:2(13Z,16Z)/20:5(5Z,8Z,10E,14Z,17Z)-OH(12)); PC(22:2(13Z,16Z)/20:5(5Z,8Z,11Z,14Z,16E)-OH(18)); PC(22:2(13Z,16Z)/20:5(5Z,8Z,11Z,14Z,16E)-OH(18R)); PC(22:2(13Z,16Z)/20:5(6E,8Z,11Z,14Z,17Z)-OH(5)); PC(22:2(13Z,16Z)/20:5(7Z,9Z,11E,13E,17Z)-3OH(5,6,15)); PC(22:2(13Z,16Z)/22:5(4Z,7Z,10Z,13Z,19Z)-O(16,17)); PC(22:2(13Z,16Z)/22:6(4Z,7Z,10Z,12E,16Z,19Z)-OH(14)); PC(22:2(13Z,16Z)/22:6(4Z,7Z,10Z,13E,15E,19Z)-OH(17)); PC(22:2(13Z,16Z)/22:6(4Z,7Z,11E,13Z,15E,19Z)-2OH(10S,17)); PC(22:2(13Z,16Z)/22:6(4Z,8Z,10Z,13Z,16Z,19Z)-OH(7)); PC(22:2(13Z,16Z)/22:6(5Z,7Z,10Z,13Z,16Z,19Z)-OH(4)); PC(22:2(13Z,16Z)/22:6(5Z,8E,10Z,13Z,15E,19Z)-2OH(7S, 17S)); PC(22:2(13Z,16Z)/5-iso PGF2VI); PC(22:2(13Z,16Z)/6 keto-PGF1alpha); PC(22:2(13Z,16Z)/LTE4); PC(22:2(13Z,16Z)/PGD1); PC(22:2(13Z,16Z)/PGD2); PC(22:2(13Z,16Z)/PGE1); PC(22:2(13Z,16Z)/PGE2); PC(22:2(13Z,16Z)/PGF1alpha); PC(22:2(13Z,16Z)/PGF2alpha); PC(22:2(13Z,16Z)/PGJ2); PC(22:2(13Z,16Z)/TXB2); PC(22:3(10Z,13Z,16Z)/18:1(12Z)-2OH(9,10)); PC(22:3(10Z,13Z,16Z)/18:1(12Z)-O(9S,10R)); PC(22:3(10Z,13Z,16Z)/18:1(9Z)-O(12,13)); PC(22:3(10Z,13Z,16Z)/18:2(10E,12Z)+=O(9)); PC(22:3(10Z,13Z,16Z)/18:2(9Z,11E)+=O(13)); PC(22:3(10Z,13Z,16Z)/18:3(10,12,15)-OH(9)); PC(22:3(10Z,13Z,16Z)/18:3(9,11,15)-OH(13)); PC(22:3(10Z,13Z,16Z)/20:3(5Z,11Z,14Z)-O(8,9)); PC(22:3(10Z,13Z,16Z)/20:3(5Z,8Z,11Z)-O(14R,15S)); PC(22:3(10Z,13Z,16Z)/20:3(5Z,8Z,14Z)-O(11S,12R)); PC(22:3(10Z,13Z,16Z)/20:3(6,8,11)-OH(5)); PC(22:3(10Z,13Z,16Z)/20:3(8Z,11Z,14Z)-2OH(5,6)); PC(22:3(10Z,13Z,16Z)/20:3(8Z,11Z,14Z)-O(5,6)); PC(22:3(10Z,13Z,16Z)/20:4(5E,8Z,12Z,14Z)-OH(11R)); PC(22:3(10Z,13Z,16Z)/20:4(5Z,7E,11Z,14Z)-OH(9)); PC(22:3(10Z,13Z,16Z)/20:4(5Z,8Z,10E,14Z)-OH(12S)); PC(22:3(10Z,13Z,16Z)/20:4(5Z,8Z,11Z,13E)+=O(15)); PC(22:3(10Z,13Z,16Z)/20:4(5Z,8Z,11Z,13E)-OH(15S)); PC(22:3(10Z,13Z,16Z)/20:4(5Z,8Z,11Z,14Z)-OH(16R)); PC(22:3(10Z,13Z,16Z)/20:4(5Z,8Z,11Z,14Z)-OH(17)); PC(22:3(10Z,13Z,16Z)/20:4(5Z,8Z,11Z,14Z)-OH(18R)); PC(22:3(10Z,13Z,16Z)/20:4(5Z,8Z,11Z,14Z)-OH(19S)); PC(22:3(10Z,13Z,16Z)/20:4(5Z,8Z,11Z,14Z)-OH(20)); PC(22:3(10Z,13Z,16Z)/20:4(6E,8Z,11Z,13E)-2OH(5S,15S)); PC(22:3(10Z,13Z,16Z)/20:4(6E,8Z,11Z,14Z)+=O(5)); PC(22:3(10Z,13Z,16Z)/20:4(6E,8Z,11Z,14Z)-OH(5S)); PC(22:3(10Z,13Z,16Z)/20:4(6Z,8E,10E,14Z)-2OH(5S,12R)); PC(22:3(10Z,13Z,16Z)/20:4(7E,9E,11Z,13E)-3OH(5S,6R,15S)); PC(22:3(10Z,13Z,16Z)/20:4(8Z,11Z,14Z,17Z)-2OH(5S,6R)); PC(22:3(10Z,13Z,16Z)/20:5(5Z,8Z,10E,14Z,17Z)-OH(12)); PC(22:3(10Z,13Z,16Z)/20:5(5Z,8Z,11Z,14Z,16E)-OH(18)); PC(22:3(10Z,13Z,16Z)/20:5(5Z,8Z,11Z,14Z,16E)-OH(18R)); PC(22:3(10Z,13Z,16Z)/20:5(6E,8Z,11Z,14Z,17Z)-OH(5)); PC(22:3(10Z,13Z,16Z)/20:5(7Z,9Z,11E,13E,17Z)-3OH(5,6,15)); PC(22:3(10Z,13Z,16Z)/22:5(4Z,7Z,10Z,13Z,19Z)-O(16,17)); PC(22:3(10Z,13Z,16Z)/22:6(4Z,7Z,10Z,12E,16Z,19Z)-OH(14)); PC(22:3(10Z,13Z,16Z)/22:6(4Z,7Z,10Z,13E,15E,19Z)-OH(17)); PC(22:3(10Z,13Z,16Z)/22:6(4Z,7Z,11E,13Z,15E,19Z)-2OH(10S,17)); PC(22:3(10Z,13Z,16Z)/22:6(4Z,8Z,10Z,13Z,16Z,19Z)-OH(7)); PC(22:3(10Z,13Z,16Z)/22:6(5Z,7Z,10Z,13Z,16Z,19Z)-OH(4)); PC(22:3(10Z,13Z,16Z)/22:6(5Z,8E,10Z,13Z,15E,19Z)-2OH(7S, 17S)); PC(22:3(10Z,13Z,16Z)/5-iso PGF2VI); PC(22:3(10Z,13Z,16Z)/6 keto-PGF1alpha); PC(22:3(10Z,13Z,16Z)/LTE4); PC(22:3(10Z,13Z,16Z)/PGD1); PC(22:3(10Z,13Z,16Z)/PGD2); PC(22:3(10Z,13Z,16Z)/PGE1); PC(22:3(10Z,13Z,16Z)/PGE2); PC(22:3(10Z,13Z,16Z)/PGF1alpha); PC(22:3(10Z,13Z,16Z)/PGF2alpha); PC(22:3(10Z,13Z,16Z)/PGJ2); PC(22:3(10Z,13Z,16Z)/TXB2); PC(22:4(7Z,10Z,13Z,16Z)/18:1(12Z)-2OH(9,10)); PC(22:4(7Z,10Z,13Z,16Z)/18:1(12Z)-O(9S,10R)); PC(22:4(7Z,10Z,13Z,16Z)/18:1(9Z)-O(12,13)); PC(22:4(7Z,10Z,13Z,16Z)/18:2(10E,12Z)+=O(9)); PC(22:4(7Z,10Z,13Z,16Z)/18:2(9Z,11E)+=O(13)); PC(22:4(7Z,10Z,13Z,16Z)/18:3(10,12,15)-OH(9)); PC(22:4(7Z,10Z,13Z,16Z)/18:3(9,11,15)-OH(13)); PC(22:4(7Z,10Z,13Z,16Z)/20:3(5Z,11Z,14Z)-O(8,9)); PC(22:4(7Z,10Z,13Z,16Z)/20:3(5Z,8Z,11Z)-O(14R,15S)); PC(22:4(7Z,10Z,13Z,16Z)/20:3(5Z,8Z,14Z)-O(11S,12R)); PC(22:4(7Z,10Z,13Z,16Z)/20:3(6,8,11)-OH(5)); PC(22:4(7Z,10Z,13Z,16Z)/20:3(8Z,11Z,14Z)-2OH(5,6)); PC(22:4(7Z,10Z,13Z,16Z)/20:3(8Z,11Z,14Z)-O(5,6)); PC(22:4(7Z,10Z,13Z,16Z)/20:4(5E,8Z,12Z,14Z)-OH(11R)); PC(22:4(7Z,10Z,13Z,16Z)/20:4(5Z,7E,11Z,14Z)-OH(9)); PC(22:4(7Z,10Z,13Z,16Z)/20:4(5Z,8Z,10E,14Z)-OH(12S)); PC(22:4(7Z,10Z,13Z,16Z)/20:4(5Z,8Z,11Z,13E)+=O(15)); PC(22:4(7Z,10Z,13Z,16Z)/20:4(5Z,8Z,11Z,13E)-OH(15S)); PC(22:4(7Z,10Z,13Z,16Z)/20:4(5Z,8Z,11Z,14Z)-OH(16R)); PC(22:4(7Z,10Z,13Z,16Z)/20:4(5Z,8Z,11Z,14Z)-OH(17)); PC(22:4(7Z,10Z,13Z,16Z)/20:4(5Z,8Z,11Z,14Z)-OH(18R)); PC(22:4(7Z,10Z,13Z,16Z)/20:4(5Z,8Z,11Z,14Z)-OH(19S)); PC(22:4(7Z,10Z,13Z,16Z)/20:4(5Z,8Z,11Z,14Z)-OH(20)); PC(22:4(7Z,10Z,13Z,16Z)/20:4(6E,8Z,11Z,13E)-2OH(5S,15S)); PC(22:4(7Z,10Z,13Z,16Z)/20:4(6E,8Z,11Z,14Z)+=O(5)); PC(22:4(7Z,10Z,13Z,16Z)/20:4(6E,8Z,11Z,14Z)-OH(5S)); PC(22:4(7Z,10Z,13Z,16Z)/20:4(6Z,8E,10E,14Z)-2OH(5S,12R)); PC(22:4(7Z,10Z,13Z,16Z)/20:4(7E,9E,11Z,13E)-3OH(5S,6R,15S)); PC(22:4(7Z,10Z,13Z,16Z)/20:4(8Z,11Z,14Z,17Z)-2OH(5S,6R)); PC(22:4(7Z,10Z,13Z,16Z)/20:5(5Z,8Z,10E,14Z,17Z)-OH(12)); PC(22:4(7Z,10Z,13Z,16Z)/20:5(5Z,8Z,11Z,14Z,16E)-OH(18)); PC(22:4(7Z,10Z,13Z,16Z)/20:5(5Z,8Z,11Z,14Z,16E)-OH(18R)); PC(22:4(7Z,10Z,13Z,16Z)/20:5(6E,8Z,11Z,14Z,17Z)-OH(5)); PC(22:4(7Z,10Z,13Z,16Z)/20:5(7Z,9Z,11E,13E,17Z)-3OH(5,6,15)); PC(22:4(7Z,10Z,13Z,16Z)/22:5(4Z,7Z,10Z,13Z,19Z)-O(16,17)); PC(22:4(7Z,10Z,13Z,16Z)/22:6(4Z,7Z,10Z,12E,16Z,19Z)-OH(14)); PC(22:4(7Z,10Z,13Z,16Z)/22:6(4Z,7Z,10Z,13E,15E,19Z)-OH(17)); PC(22:4(7Z,10Z,13Z,16Z)/22:6(4Z,7Z,11E,13Z,15E,19Z)-2OH(10S,17)); PC(22:4(7Z,10Z,13Z,16Z)/22:6(4Z,8Z,10Z,13Z,16Z,19Z)-OH(7)); PC(22:4(7Z,10Z,13Z,16Z)/22:6(5Z,7Z,10Z,13Z,16Z,19Z)-OH(4)); PC(22:4(7Z,10Z,13Z,16Z)/22:6(5Z,8E,10Z,13Z,15E,19Z)-2OH(7S, 17S)); PC(22:4(7Z,10Z,13Z,16Z)/5-iso PGF2VI); PC(22:4(7Z,10Z,13Z,16Z)/6 keto-PGF1alpha); PC(22:4(7Z,10Z,13Z,16Z)/LTE4); PC(22:4(7Z,10Z,13Z,16Z)/PGD1); PC(22:4(7Z,10Z,13Z,16Z)/PGD2); PC(22:4(7Z,10Z,13Z,16Z)/PGE1); PC(22:4(7Z,10Z,13Z,16Z)/PGE2); PC(22:4(7Z,10Z,13Z,16Z)/PGF1alpha); PC(22:4(7Z,10Z,13Z,16Z)/PGF2alpha); PC(22:4(7Z,10Z,13Z,16Z)/PGJ2); PC(22:4(7Z,10Z,13Z,16Z)/TXB2); PC(22:5(4Z,7Z,10Z,13Z,16Z)/18:1(12Z)-2OH(9,10)); PC(22:5(4Z,7Z,10Z,13Z,16Z)/18:1(12Z)-O(9S,10R)); PC(22:5(4Z,7Z,10Z,13Z,16Z)/18:1(9Z)-O(12,13)); PC(22:5(4Z,7Z,10Z,13Z,16Z)/18:2(10E,12Z)+=O(9)); PC(22:5(4Z,7Z,10Z,13Z,16Z)/18:2(9Z,11E)+=O(13)); PC(22:5(4Z,7Z,10Z,13Z,16Z)/18:3(10,12,15)-OH(9)); PC(22:5(4Z,7Z,10Z,13Z,16Z)/18:3(9,11,15)-OH(13)); PC(22:5(4Z,7Z,10Z,13Z,16Z)/20:3(5Z,11Z,14Z)-O(8,9)); PC(22:5(4Z,7Z,10Z,13Z,16Z)/20:3(5Z,8Z,11Z)-O(14R,15S)); PC(22:5(4Z,7Z,10Z,13Z,16Z)/20:3(5Z,8Z,14Z)-O(11S,12R)); PC(22:5(4Z,7Z,10Z,13Z,16Z)/20:3(6,8,11)-OH(5)); PC(22:5(4Z,7Z,10Z,13Z,16Z)/20:3(8Z,11Z,14Z)-2OH(5,6)); PC(22:5(4Z,7Z,10Z,13Z,16Z)/20:3(8Z,11Z,14Z)-O(5,6)); PC(22:5(4Z,7Z,10Z,13Z,16Z)/20:4(5E,8Z,12Z,14Z)-OH(11R)); PC(22:5(4Z,7Z,10Z,13Z,16Z)/20:4(5Z,7E,11Z,14Z)-OH(9)); PC(22:5(4Z,7Z,10Z,13Z,16Z)/20:4(5Z,8Z,10E,14Z)-OH(12S)); PC(22:5(4Z,7Z,10Z,13Z,16Z)/20:4(5Z,8Z,11Z,13E)+=O(15)); PC(22:5(4Z,7Z,10Z,13Z,16Z)/20:4(5Z,8Z,11Z,13E)-OH(15S)); PC(22:5(4Z,7Z,10Z,13Z,16Z)/20:4(5Z,8Z,11Z,14Z)-OH(16R)); PC(22:5(4Z,7Z,10Z,13Z,16Z)/20:4(5Z,8Z,11Z,14Z)-OH(17)); PC(22:5(4Z,7Z,10Z,13Z,16Z)/20:4(5Z,8Z,11Z,14Z)-OH(18R)); PC(22:5(4Z,7Z,10Z,13Z,16Z)/20:4(5Z,8Z,11Z,14Z)-OH(19S)); PC(22:5(4Z,7Z,10Z,13Z,16Z)/20:4(5Z,8Z,11Z,14Z)-OH(20)); PC(22:5(4Z,7Z,10Z,13Z,16Z)/20:4(6E,8Z,11Z,13E)-2OH(5S,15S)); PC(22:5(4Z,7Z,10Z,13Z,16Z)/20:4(6E,8Z,11Z,14Z)+=O(5)); PC(22:5(4Z,7Z,10Z,13Z,16Z)/20:4(6E,8Z,11Z,14Z)-OH(5S)); PC(22:5(4Z,7Z,10Z,13Z,16Z)/20:4(6Z,8E,10E,14Z)-2OH(5S,12R)); PC(22:5(4Z,7Z,10Z,13Z,16Z)/20:4(7E,9E,11Z,13E)-3OH(5S,6R,15S)); PC(22:5(4Z,7Z,10Z,13Z,16Z)/20:4(8Z,11Z,14Z,17Z)-2OH(5S,6R)); PC(22:5(4Z,7Z,10Z,13Z,16Z)/20:5(5Z,8Z,10E,14Z,17Z)-OH(12)); PC(22:5(4Z,7Z,10Z,13Z,16Z)/20:5(5Z,8Z,11Z,14Z,16E)-OH(18)); PC(22:5(4Z,7Z,10Z,13Z,16Z)/20:5(5Z,8Z,11Z,14Z,16E)-OH(18R)); PC(22:5(4Z,7Z,10Z,13Z,16Z)/20:5(6E,8Z,11Z,14Z,17Z)-OH(5)); PC(22:5(4Z,7Z,10Z,13Z,16Z)/20:5(7Z,9Z,11E,13E,17Z)-3OH(5,6,15)); PC(22:5(4Z,7Z,10Z,13Z,16Z)/22:5(4Z,7Z,10Z,13Z,19Z)-O(16,17)); PC(22:5(4Z,7Z,10Z,13Z,16Z)/22:6(4Z,7Z,10Z,12E,16Z,19Z)-OH(14)); PC(22:5(4Z,7Z,10Z,13Z,16Z)/22:6(4Z,7Z,10Z,13E,15E,19Z)-OH(17)); PC(22:5(4Z,7Z,10Z,13Z,16Z)/22:6(4Z,7Z,11E,13Z,15E,19Z)-2OH(10S,17)); PC(22:5(4Z,7Z,10Z,13Z,16Z)/22:6(4Z,8Z,10Z,13Z,16Z,19Z)-OH(7)); PC(22:5(4Z,7Z,10Z,13Z,16Z)/22:6(5Z,7Z,10Z,13Z,16Z,19Z)-OH(4)); PC(22:5(4Z,7Z,10Z,13Z,16Z)/22:6(5Z,8E,10Z,13Z,15E,19Z)-2OH(7S, 17S)); PC(22:5(4Z,7Z,10Z,13Z,16Z)/5-iso PGF2VI); PC(22:5(4Z,7Z,10Z,13Z,16Z)/6 keto-PGF1alpha); PC(22:5(4Z,7Z,10Z,13Z,16Z)/LTE4); PC(22:5(4Z,7Z,10Z,13Z,16Z)/PGD1); PC(22:5(4Z,7Z,10Z,13Z,16Z)/PGD2); PC(22:5(4Z,7Z,10Z,13Z,16Z)/PGE1); PC(22:5(4Z,7Z,10Z,13Z,16Z)/PGE2); PC(22:5(4Z,7Z,10Z,13Z,16Z)/PGF1alpha); PC(22:5(4Z,7Z,10Z,13Z,16Z)/PGF2alpha); PC(22:5(4Z,7Z,10Z,13Z,16Z)/PGJ2); PC(22:5(4Z,7Z,10Z,13Z,16Z)/TXB2); PC(22:5(4Z,7Z,10Z,13Z,19Z)-O(16,17)/14:0); PC(22:5(4Z,7Z,10Z,13Z,19Z)-O(16,17)/14:1(9Z)); PC(22:5(4Z,7Z,10Z,13Z,19Z)-O(16,17)/15:0); PC(22:5(4Z,7Z,10Z,13Z,19Z)-O(16,17)/16:0); PC(22:5(4Z,7Z,10Z,13Z,19Z)-O(16,17)/16:1(9Z)); PC(22:5(4Z,7Z,10Z,13Z,19Z)-O(16,17)/17:0); PC(22:5(4Z,7Z,10Z,13Z,19Z)-O(16,17)/18:0); PC(22:5(4Z,7Z,10Z,13Z,19Z)-O(16,17)/18:1(11Z)); PC(22:5(4Z,7Z,10Z,13Z,19Z)-O(16,17)/18:1(9Z)); PC(22:5(4Z,7Z,10Z,13Z,19Z)-O(16,17)/18:2(9Z,12Z)); PC(22:5(4Z,7Z,10Z,13Z,19Z)-O(16,17)/18:3(6Z,9Z,12Z)); PC(22:5(4Z,7Z,10Z,13Z,19Z)-O(16,17)/18:3(9Z,12Z,15Z)); PC(22:5(4Z,7Z,10Z,13Z,19Z)-O(16,17)/18:4(6Z,9Z,12Z,15Z)); PC(22:5(4Z,7Z,10Z,13Z,19Z)-O(16,17)/20:0); PC(22:5(4Z,7Z,10Z,13Z,19Z)-O(16,17)/20:1(11Z)); PC(22:5(4Z,7Z,10Z,13Z,19Z)-O(16,17)/20:2(11Z,14Z)); PC(22:5(4Z,7Z,10Z,13Z,19Z)-O(16,17)/20:3(5Z,8Z,11Z)); PC(22:5(4Z,7Z,10Z,13Z,19Z)-O(16,17)/20:3(8Z,11Z,14Z)); PC(22:5(4Z,7Z,10Z,13Z,19Z)-O(16,17)/20:4(5Z,8Z,11Z,14Z)); PC(22:5(4Z,7Z,10Z,13Z,19Z)-O(16,17)/20:4(8Z,11Z,14Z,17Z)); PC(22:5(4Z,7Z,10Z,13Z,19Z)-O(16,17)/20:5(5Z,8Z,11Z,14Z,17Z)); PC(22:5(4Z,7Z,10Z,13Z,19Z)-O(16,17)/22:0); PC(22:5(4Z,7Z,10Z,13Z,19Z)-O(16,17)/22:1(13Z)); PC(22:5(4Z,7Z,10Z,13Z,19Z)-O(16,17)/22:2(13Z,16Z)); PC(22:5(4Z,7Z,10Z,13Z,19Z)-O(16,17)/22:3(10Z,13Z,16Z)); PC(22:5(4Z,7Z,10Z,13Z,19Z)-O(16,17)/22:4(7Z,10Z,13Z,16Z)); PC(22:5(4Z,7Z,10Z,13Z,19Z)-O(16,17)/22:5(4Z,7Z,10Z,13Z,16Z)); PC(22:5(4Z,7Z,10Z,13Z,19Z)-O(16,17)/22:5(7Z,10Z,13Z,16Z,19Z)); PC(22:5(4Z,7Z,10Z,13Z,19Z)-O(16,17)/22:6(4Z,7Z,10Z,13Z,16Z,19Z)); PC(22:5(4Z,7Z,10Z,13Z,19Z)-O(16,17)/24:0); PC(22:5(4Z,7Z,10Z,13Z,19Z)-O(16,17)/24:1(15Z)); PC(22:5(4Z,7Z,10Z,13Z,19Z)-O(16,17)/2:0); PC(22:5(4Z,7Z,10Z,13Z,19Z)-O(16,17)/DiMe(11,3)); PC(22:5(4Z,7Z,10Z,13Z,19Z)-O(16,17)/DiMe(11,5)); PC(22:5(4Z,7Z,10Z,13Z,19Z)-O(16,17)/DiMe(13,5)); PC(22:5(4Z,7Z,10Z,13Z,19Z)-O(16,17)/DiMe(9,3)); PC(22:5(4Z,7Z,10Z,13Z,19Z)-O(16,17)/DiMe(9,5)); PC(22:5(4Z,7Z,10Z,13Z,19Z)-O(16,17)/P-16:0); PC(22:5(4Z,7Z,10Z,13Z,19Z)-O(16,17)/P-18:0); PC(22:5(4Z,7Z,10Z,13Z,19Z)-O(16,17)/P-18:1(11Z)); PC(22:5(4Z,7Z,10Z,13Z,19Z)-O(16,17)/P-18:1(9Z)); PC(22:5(7Z,10Z,13Z,16Z,19Z)/18:1(12Z)-2OH(9,10)); PC(22:5(7Z,10Z,13Z,16Z,19Z)/18:1(12Z)-O(9S,10R)); PC(22:5(7Z,10Z,13Z,16Z,19Z)/18:1(9Z)-O(12,13)); PC(22:5(7Z,10Z,13Z,16Z,19Z)/18:2(10E,12Z)+=O(9)); PC(22:5(7Z,10Z,13Z,16Z,19Z)/18:2(9Z,11E)+=O(13)); PC(22:5(7Z,10Z,13Z,16Z,19Z)/18:3(10,12,15)-OH(9)); PC(22:5(7Z,10Z,13Z,16Z,19Z)/18:3(9,11,15)-OH(13)); PC(22:5(7Z,10Z,13Z,16Z,19Z)/20:3(5Z,11Z,14Z)-O(8,9)); PC(22:5(7Z,10Z,13Z,16Z,19Z)/20:3(5Z,8Z,11Z)-O(14R,15S)); PC(22:5(7Z,10Z,13Z,16Z,19Z)/20:3(5Z,8Z,14Z)-O(11S,12R)); PC(22:5(7Z,10Z,13Z,16Z,19Z)/20:3(6,8,11)-OH(5)); PC(22:5(7Z,10Z,13Z,16Z,19Z)/20:3(8Z,11Z,14Z)-2OH(5,6)); PC(22:5(7Z,10Z,13Z,16Z,19Z)/20:3(8Z,11Z,14Z)-O(5,6)); PC(22:5(7Z,10Z,13Z,16Z,19Z)/20:4(5E,8Z,12Z,14Z)-OH(11R)); PC(22:5(7Z,10Z,13Z,16Z,19Z)/20:4(5Z,7E,11Z,14Z)-OH(9)); PC(22:5(7Z,10Z,13Z,16Z,19Z)/20:4(5Z,8Z,10E,14Z)-OH(12S)); PC(22:5(7Z,10Z,13Z,16Z,19Z)/20:4(5Z,8Z,11Z,13E)+=O(15)); PC(22:5(7Z,10Z,13Z,16Z,19Z)/20:4(5Z,8Z,11Z,13E)-OH(15S)); PC(22:5(7Z,10Z,13Z,16Z,19Z)/20:4(5Z,8Z,11Z,14Z)-OH(16R)); PC(22:5(7Z,10Z,13Z,16Z,19Z)/20:4(5Z,8Z,11Z,14Z)-OH(17)); PC(22:5(7Z,10Z,13Z,16Z,19Z)/20:4(5Z,8Z,11Z,14Z)-OH(18R)); PC(22:5(7Z,10Z,13Z,16Z,19Z)/20:4(5Z,8Z,11Z,14Z)-OH(19S)); PC(22:5(7Z,10Z,13Z,16Z,19Z)/20:4(5Z,8Z,11Z,14Z)-OH(20)); PC(22:5(7Z,10Z,13Z,16Z,19Z)/20:4(6E,8Z,11Z,13E)-2OH(5S,15S)); PC(22:5(7Z,10Z,13Z,16Z,19Z)/20:4(6E,8Z,11Z,14Z)+=O(5)); PC(22:5(7Z,10Z,13Z,16Z,19Z)/20:4(6E,8Z,11Z,14Z)-OH(5S)); PC(22:5(7Z,10Z,13Z,16Z,19Z)/20:4(6Z,8E,10E,14Z)-2OH(5S,12R)); PC(22:5(7Z,10Z,13Z,16Z,19Z)/20:4(7E,9E,11Z,13E)-3OH(5S,6R,15S)); PC(22:5(7Z,10Z,13Z,16Z,19Z)/20:4(8Z,11Z,14Z,17Z)-2OH(5S,6R)); PC(22:5(7Z,10Z,13Z,16Z,19Z)/20:5(5Z,8Z,10E,14Z,17Z)-OH(12)); PC(22:5(7Z,10Z,13Z,16Z,19Z)/20:5(5Z,8Z,11Z,14Z,16E)-OH(18)); PC(22:5(7Z,10Z,13Z,16Z,19Z)/20:5(5Z,8Z,11Z,14Z,16E)-OH(18R)); PC(22:5(7Z,10Z,13Z,16Z,19Z)/20:5(6E,8Z,11Z,14Z,17Z)-OH(5)); PC(22:5(7Z,10Z,13Z,16Z,19Z)/20:5(7Z,9Z,11E,13E,17Z)-3OH(5,6,15)); PC(22:5(7Z,10Z,13Z,16Z,19Z)/22:5(4Z,7Z,10Z,13Z,19Z)-O(16,17)); PC(22:5(7Z,10Z,13Z,16Z,19Z)/22:6(4Z,7Z,10Z,12E,16Z,19Z)-OH(14)); PC(22:5(7Z,10Z,13Z,16Z,19Z)/22:6(4Z,7Z,10Z,13E,15E,19Z)-OH(17)); PC(22:5(7Z,10Z,13Z,16Z,19Z)/22:6(4Z,7Z,11E,13Z,15E,19Z)-2OH(10S,17)); PC(22:5(7Z,10Z,13Z,16Z,19Z)/22:6(4Z,8Z,10Z,13Z,16Z,19Z)-OH(7)); PC(22:5(7Z,10Z,13Z,16Z,19Z)/22:6(5Z,7Z,10Z,13Z,16Z,19Z)-OH(4)); PC(22:5(7Z,10Z,13Z,16Z,19Z)/22:6(5Z,8E,10Z,13Z,15E,19Z)-2OH(7S, 17S)); PC(22:5(7Z,10Z,13Z,16Z,19Z)/5-iso PGF2VI); PC(22:5(7Z,10Z,13Z,16Z,19Z)/6 keto-PGF1alpha); PC(22:5(7Z,10Z,13Z,16Z,19Z)/LTE4); PC(22:5(7Z,10Z,13Z,16Z,19Z)/PGD1); PC(22:5(7Z,10Z,13Z,16Z,19Z)/PGD2); PC(22:5(7Z,10Z,13Z,16Z,19Z)/PGE1); PC(22:5(7Z,10Z,13Z,16Z,19Z)/PGE2); PC(22:5(7Z,10Z,13Z,16Z,19Z)/PGF1alpha); PC(22:5(7Z,10Z,13Z,16Z,19Z)/PGF2alpha); PC(22:5(7Z,10Z,13Z,16Z,19Z)/PGJ2); PC(22:5(7Z,10Z,13Z,16Z,19Z)/TXB2); PC(22:6(4Z,7Z,10Z,12E,16Z,19Z)-OH(14)/14:0); PC(22:6(4Z,7Z,10Z,12E,16Z,19Z)-OH(14)/14:1(9Z)); PC(22:6(4Z,7Z,10Z,12E,16Z,19Z)-OH(14)/15:0); PC(22:6(4Z,7Z,10Z,12E,16Z,19Z)-OH(14)/16:0); PC(22:6(4Z,7Z,10Z,12E,16Z,19Z)-OH(14)/16:1(9Z)); PC(22:6(4Z,7Z,10Z,12E,16Z,19Z)-OH(14)/17:0); PC(22:6(4Z,7Z,10Z,12E,16Z,19Z)-OH(14)/18:0); PC(22:6(4Z,7Z,10Z,12E,16Z,19Z)-OH(14)/18:1(11Z)); PC(22:6(4Z,7Z,10Z,12E,16Z,19Z)-OH(14)/18:1(9Z)); PC(22:6(4Z,7Z,10Z,12E,16Z,19Z)-OH(14)/18:2(9Z,12Z)); PC(22:6(4Z,7Z,10Z,12E,16Z,19Z)-OH(14)/18:3(6Z,9Z,12Z)); PC(22:6(4Z,7Z,10Z,12E,16Z,19Z)-OH(14)/18:3(9Z,12Z,15Z)); PC(22:6(4Z,7Z,10Z,12E,16Z,19Z)-OH(14)/18:4(6Z,9Z,12Z,15Z)); PC(22:6(4Z,7Z,10Z,12E,16Z,19Z)-OH(14)/20:0); PC(22:6(4Z,7Z,10Z,12E,16Z,19Z)-OH(14)/20:1(11Z)); PC(22:6(4Z,7Z,10Z,12E,16Z,19Z)-OH(14)/20:2(11Z,14Z)); PC(22:6(4Z,7Z,10Z,12E,16Z,19Z)-OH(14)/20:3(5Z,8Z,11Z)); PC(22:6(4Z,7Z,10Z,12E,16Z,19Z)-OH(14)/20:3(8Z,11Z,14Z)); PC(22:6(4Z,7Z,10Z,12E,16Z,19Z)-OH(14)/20:4(5Z,8Z,11Z,14Z)); PC(22:6(4Z,7Z,10Z,12E,16Z,19Z)-OH(14)/20:4(8Z,11Z,14Z,17Z)); PC(22:6(4Z,7Z,10Z,12E,16Z,19Z)-OH(14)/20:5(5Z,8Z,11Z,14Z,17Z)); PC(22:6(4Z,7Z,10Z,12E,16Z,19Z)-OH(14)/22:0); PC(22:6(4Z,7Z,10Z,12E,16Z,19Z)-OH(14)/22:1(13Z)); PC(22:6(4Z,7Z,10Z,12E,16Z,19Z)-OH(14)/22:2(13Z,16Z)); PC(22:6(4Z,7Z,10Z,12E,16Z,19Z)-OH(14)/22:3(10Z,13Z,16Z)); PC(22:6(4Z,7Z,10Z,12E,16Z,19Z)-OH(14)/22:4(7Z,10Z,13Z,16Z)); PC(22:6(4Z,7Z,10Z,12E,16Z,19Z)-OH(14)/22:5(4Z,7Z,10Z,13Z,16Z)); PC(22:6(4Z,7Z,10Z,12E,16Z,19Z)-OH(14)/22:5(7Z,10Z,13Z,16Z,19Z)); PC(22:6(4Z,7Z,10Z,12E,16Z,19Z)-OH(14)/22:6(4Z,7Z,10Z,13Z,16Z,19Z)); PC(22:6(4Z,7Z,10Z,12E,16Z,19Z)-OH(14)/24:0); PC(22:6(4Z,7Z,10Z,12E,16Z,19Z)-OH(14)/24:1(15Z)); PC(22:6(4Z,7Z,10Z,12E,16Z,19Z)-OH(14)/2:0); PC(22:6(4Z,7Z,10Z,12E,16Z,19Z)-OH(14)/DiMe(11,3)); PC(22:6(4Z,7Z,10Z,12E,16Z,19Z)-OH(14)/DiMe(13,5)); PC(22:6(4Z,7Z,10Z,12E,16Z,19Z)-OH(14)/DiMe(9,3)); PC(22:6(4Z,7Z,10Z,12E,16Z,19Z)-OH(14)/DiMe(9,5)); PC(22:6(4Z,7Z,10Z,12E,16Z,19Z)-OH(14)/P-16:0); PC(22:6(4Z,7Z,10Z,12E,16Z,19Z)-OH(14)/P-18:0); PC(22:6(4Z,7Z,10Z,12E,16Z,19Z)-OH(14)/P-18:1(11Z)); PC(22:6(4Z,7Z,10Z,12E,16Z,19Z)-OH(14)/P-18:1(9Z)); PC(22:6(4Z,7Z,10Z,13E,15E,19Z)-OH(17)/14:0); PC(22:6(4Z,7Z,10Z,13E,15E,19Z)-OH(17)/14:1(9Z)); PC(22:6(4Z,7Z,10Z,13E,15E,19Z)-OH(17)/15:0); PC(22:6(4Z,7Z,10Z,13E,15E,19Z)-OH(17)/16:0); PC(22:6(4Z,7Z,10Z,13E,15E,19Z)-OH(17)/16:1(9Z)); PC(22:6(4Z,7Z,10Z,13E,15E,19Z)-OH(17)/17:0); PC(22:6(4Z,7Z,10Z,13E,15E,19Z)-OH(17)/18:0); PC(22:6(4Z,7Z,10Z,13E,15E,19Z)-OH(17)/18:1(11Z)); PC(22:6(4Z,7Z,10Z,13E,15E,19Z)-OH(17)/18:1(9Z)); PC(22:6(4Z,7Z,10Z,13E,15E,19Z)-OH(17)/18:2(9Z,12Z)); PC(22:6(4Z,7Z,10Z,13E,15E,19Z)-OH(17)/18:3(6Z,9Z,12Z)); PC(22:6(4Z,7Z,10Z,13E,15E,19Z)-OH(17)/18:3(9Z,12Z,15Z)); PC(22:6(4Z,7Z,10Z,13E,15E,19Z)-OH(17)/18:4(6Z,9Z,12Z,15Z)); PC(22:6(4Z,7Z,10Z,13E,15E,19Z)-OH(17)/20:0); PC(22:6(4Z,7Z,10Z,13E,15E,19Z)-OH(17)/20:1(11Z)); PC(22:6(4Z,7Z,10Z,13E,15E,19Z)-OH(17)/20:2(11Z,14Z)); PC(22:6(4Z,7Z,10Z,13E,15E,19Z)-OH(17)/20:3(5Z,8Z,11Z)); PC(22:6(4Z,7Z,10Z,13E,15E,19Z)-OH(17)/20:3(8Z,11Z,14Z)); PC(22:6(4Z,7Z,10Z,13E,15E,19Z)-OH(17)/20:4(5Z,8Z,11Z,14Z)); PC(22:6(4Z,7Z,10Z,13E,15E,19Z)-OH(17)/20:4(8Z,11Z,14Z,17Z)); PC(22:6(4Z,7Z,10Z,13E,15E,19Z)-OH(17)/20:5(5Z,8Z,11Z,14Z,17Z)); PC(22:6(4Z,7Z,10Z,13E,15E,19Z)-OH(17)/22:0); PC(22:6(4Z,7Z,10Z,13E,15E,19Z)-OH(17)/22:1(13Z)); PC(22:6(4Z,7Z,10Z,13E,15E,19Z)-OH(17)/22:2(13Z,16Z)); PC(22:6(4Z,7Z,10Z,13E,15E,19Z)-OH(17)/22:3(10Z,13Z,16Z)); PC(22:6(4Z,7Z,10Z,13E,15E,19Z)-OH(17)/22:4(7Z,10Z,13Z,16Z)); PC(22:6(4Z,7Z,10Z,13E,15E,19Z)-OH(17)/22:5(4Z,7Z,10Z,13Z,16Z)); PC(22:6(4Z,7Z,10Z,13E,15E,19Z)-OH(17)/22:5(7Z,10Z,13Z,16Z,19Z)); PC(22:6(4Z,7Z,10Z,13E,15E,19Z)-OH(17)/22:6(4Z,7Z,10Z,13Z,16Z,19Z))